Fatty acid biosynthesis - Ruminococcus sp. FMB-CY1
KEGG pathway ruc00061
Organism: Ruminococcus sp. FMB-CY1 (Prokaryotes > Bacteria > Clostridia > Ruminococcus)
The steps and any description are KEGG's general ones. This genome's genes are matched to them by orthology.
Only part of this genome's gene assignments is listed here.
Class: Metabolism > Lipid metabolism

## Fatty acid biosynthesis, elongation (module M00083, complete in this genome)
Step 1: Acetyl-[acyl-carrier protein] + Malonyl-[acyl-carrier protein] => Acetoacetyl-[acp]. Acetyl-[acyl-carrier protein] + Malonyl-[acyl-carrier protein] <=> Acetoacetyl-[acp] + CO2 + Acyl-carrier protein (R04355, EC 2.3.1.179). Catalysed by 3-oxoacyl-[acyl-carrier-protein] synthase II: fabF (LCN94_05325), fabF (LCN94_10625).
Step 2: Acetoacetyl-[acp] <=> (3R)-3-Hydroxybutanoyl-[acyl-carrier protein]. (3R)-3-Hydroxybutanoyl-[acyl-carrier protein] + NADP+ <=> Acetoacetyl-[acp] + NADPH + H+ (R04533, EC 1.1.1.100). Catalysed by 3-oxoacyl-[acyl-carrier protein] reductase: fabG (LCN94_10630).
Step 3: (3R)-3-Hydroxybutanoyl-[acyl-carrier protein] <=> But-2-enoyl-[acyl-carrier protein]. Reaction R04428.
Step 4: But-2-enoyl-[acyl-carrier protein] <=> Butyryl-[acp]. Butyryl-[acp] + NAD+ <=> But-2-enoyl-[acyl-carrier protein] + NADH + H+ (R04429, EC 1.3.1.9). Catalysed by enoyl-[acyl-carrier protein] reductase II: fabK (LCN94_10640).
Step 5: Butyryl-[acp] + Malonyl-[acyl-carrier protein] => 3-Oxohexanoyl-[acp]. Butyryl-[acp] + Malonyl-[acyl-carrier protein] <=> 3-Oxohexanoyl-[acp] + CO2 + Acyl-carrier protein (R04952, EC 2.3.1.179). Catalysed by 3-oxoacyl-[acyl-carrier-protein] synthase II: fabF.
Step 6: 3-Oxohexanoyl-[acp] <=> (3R)-3-Hydroxyhexanoyl-[acyl-carrier protein]. (3R)-3-Hydroxyhexanoyl-[acyl-carrier protein] + NADP+ <=> 3-Oxohexanoyl-[acp] + NADPH + H+ (R04953, EC 1.1.1.100). Catalysed by 3-oxoacyl-[acyl-carrier protein] reductase: fabG.
Step 7: (3R)-3-Hydroxyhexanoyl-[acyl-carrier protein] <=> trans-Hex-2-enoyl-[acp]. Reaction R04954.
Step 8: trans-Hex-2-enoyl-[acp] <=> Hexanoyl-[acp]. Hexanoyl-[acp] + NAD+ <=> trans-Hex-2-enoyl-[acp] + NADH + H+ (R04955, EC 1.3.1.9). Catalysed by enoyl-[acyl-carrier protein] reductase II: fabK.
Step 9: Hexanoyl-[acp] + Malonyl-[acyl-carrier protein] => 3-Oxooctanoyl-[acp]. Hexanoyl-[acp] + Malonyl-[acyl-carrier protein] <=> 3-Oxooctanoyl-[acp] + CO2 + Acyl-carrier protein (R04957, EC 2.3.1.179). Catalysed by 3-oxoacyl-[acyl-carrier-protein] synthase II: fabF.
Step 10: 3-Oxooctanoyl-[acp] <=> (3R)-3-Hydroxyoctanoyl-[acyl-carrier protein]. (3R)-3-Hydroxyoctanoyl-[acyl-carrier protein] + NADP+ <=> 3-Oxooctanoyl-[acp] + NADPH + H+ (R04536, EC 1.1.1.100). Catalysed by 3-oxoacyl-[acyl-carrier protein] reductase: fabG.
Step 11: (3R)-3-Hydroxyoctanoyl-[acyl-carrier protein] <=> trans-Oct-2-enoyl-[acp]. Reaction R04537.
Step 12: trans-Oct-2-enoyl-[acp] <=> Octanoyl-[acp]. Octanoyl-[acp] + NAD+ <=> trans-Oct-2-enoyl-[acp] + NADH + H+ (R04958, EC 1.3.1.9). Catalysed by enoyl-[acyl-carrier protein] reductase II: fabK.
Step 13: Octanoyl-[acp] + Malonyl-[acyl-carrier protein] => 3-Oxodecanoyl-[acp]. Octanoyl-[acp] + Malonyl-[acyl-carrier protein] <=> 3-Oxodecanoyl-[acp] + CO2 + Acyl-carrier protein (R04960, EC 2.3.1.179). Catalysed by 3-oxoacyl-[acyl-carrier-protein] synthase II: fabF.
Step 14: 3-Oxodecanoyl-[acp] <=> (3R)-3-Hydroxydecanoyl-[acyl-carrier protein]. (3R)-3-Hydroxydecanoyl-[acyl-carrier protein] + NADP+ <=> 3-Oxodecanoyl-[acp] + NADPH (R04534, EC 1.1.1.100). Catalysed by 3-oxoacyl-[acyl-carrier protein] reductase: fabG.
Step 15: (3R)-3-Hydroxydecanoyl-[acyl-carrier protein] <=> trans-Dec-2-enoyl-[acp]. Reaction R04535.
Step 16: trans-Dec-2-enoyl-[acp] <=> Decanoyl-[acp]. Decanoyl-[acp] + NAD+ <=> trans-Dec-2-enoyl-[acp] + NADH + H+ (R04961, EC 1.3.1.9). Catalysed by enoyl-[acyl-carrier protein] reductase II: fabK.
Step 17: Decanoyl-[acp] + Malonyl-[acyl-carrier protein] => 3-Oxododecanoyl-[acp]. Decanoyl-[acp] + Malonyl-[acyl-carrier protein] <=> 3-Oxododecanoyl-[acp] + CO2 + Acyl-carrier protein (R04963, EC 2.3.1.179). Catalysed by 3-oxoacyl-[acyl-carrier-protein] synthase II: fabF.
Step 18: 3-Oxododecanoyl-[acp] <=> (3R)-3-Hydroxydodecanoyl-[acyl-carrier protein]. (3R)-3-Hydroxydodecanoyl-[acyl-carrier protein] + NADP+ <=> 3-Oxododecanoyl-[acp] + NADPH + H+ (R04964, EC 1.1.1.100). Catalysed by 3-oxoacyl-[acyl-carrier protein] reductase: fabG.
Step 19: (3R)-3-Hydroxydodecanoyl-[acyl-carrier protein] <=> trans-Dodec-2-enoyl-[acp]. Reaction R04965.
Step 20: trans-Dodec-2-enoyl-[acp] <=> Dodecanoyl-[acyl-carrier protein]. Dodecanoyl-[acyl-carrier protein] + NAD+ <=> trans-Dodec-2-enoyl-[acp] + NADH + H+ (R04724, EC 1.3.1.9). Catalysed by enoyl-[acyl-carrier protein] reductase II: fabK.
Step 21: Dodecanoyl-[acyl-carrier protein] + Malonyl-[acyl-carrier protein] => 3-Oxotetradecanoyl-[acp]. Dodecanoyl-[acyl-carrier protein] + Malonyl-[acyl-carrier protein] <=> 3-Oxotetradecanoyl-[acp] + CO2 + Acyl-carrier protein (R04726, EC 2.3.1.179). Catalysed by 3-oxoacyl-[acyl-carrier-protein] synthase II: fabF.
Step 22: 3-Oxotetradecanoyl-[acp] <=> (3R)-3-Hydroxytetradecanoyl-[acyl-carrier protein]. (3R)-3-Hydroxytetradecanoyl-[acyl-carrier protein] + NADP+ <=> 3-Oxotetradecanoyl-[acp] + NADPH + H+ (R04566, EC 1.1.1.100). Catalysed by 3-oxoacyl-[acyl-carrier protein] reductase: fabG.
Step 23: (3R)-3-Hydroxytetradecanoyl-[acyl-carrier protein] <=> trans-Tetradec-2-enoyl-[acp]. Reaction R04568.
Step 24: trans-Tetradec-2-enoyl-[acp] <=> Tetradecanoyl-[acp]. Tetradecanoyl-[acp] + NAD+ <=> trans-Tetradec-2-enoyl-[acp] + NADH + H+ (R04966, EC 1.3.1.9). Catalysed by enoyl-[acyl-carrier protein] reductase II: fabK.
Step 25: Tetradecanoyl-[acp] + Malonyl-[acyl-carrier protein] => 3-Oxohexadecanoyl-[acp]. Tetradecanoyl-[acp] + Malonyl-[acyl-carrier protein] <=> 3-Oxohexadecanoyl-[acp] + CO2 + Acyl-carrier protein (R04968, EC 2.3.1.179). Catalysed by 3-oxoacyl-[acyl-carrier-protein] synthase II: fabF.
Step 26: 3-Oxohexadecanoyl-[acp] <=> (3R)-3-Hydroxypalmitoyl-[acyl-carrier protein]. (3R)-3-Hydroxypalmitoyl-[acyl-carrier protein] + NADP+ <=> 3-Oxohexadecanoyl-[acp] + NADPH + H+ (R04543, EC 1.1.1.100). Catalysed by 3-oxoacyl-[acyl-carrier protein] reductase: fabG.
Step 27: (3R)-3-Hydroxypalmitoyl-[acyl-carrier protein] <=> trans-Hexadec-2-enoyl-[acp]. Reaction R04544.
Step 28: trans-Hexadec-2-enoyl-[acp] <=> Hexadecanoyl-[acp]. Hexadecanoyl-[acp] + NAD+ <=> trans-Hexadec-2-enoyl-[acp] + NADH + H+ (R04969, EC 1.3.1.9). Catalysed by enoyl-[acyl-carrier protein] reductase II: fabK.

## Further reactions
- Acetyl-CoA <=> Malonyl-CoA. ATP + Acetyl-CoA + HCO3- <=> ADP + Orthophosphate + Malonyl-CoA (R00742, EC 6.4.1.2). Catalysed by acetyl-CoA carboxylase, biotin carboxylase subunit: accC (LCN94_10610); acetyl-CoA carboxylase carboxyl transferase subunit beta: accD (LCN94_10605); acetyl-CoA carboxylase biotin carboxyl carrier protein: accB (LCN94_10620).
- Malonyl-CoA => Malonyl-[acyl-carrier protein]. Malonyl-CoA + Acyl-carrier protein <=> CoA + Malonyl-[acyl-carrier protein] (R01626, EC 2.3.1.39). Catalysed by [acyl-carrier-protein] S-malonyltransferase: fabD (LCN94_10635).
- Acyl-[acyl-carrier protein] + Malonyl-[acyl-carrier protein] => 3-Oxoacyl-[acyl-carrier protein]. Acyl-[acyl-carrier protein] + Malonyl-[acyl-carrier protein] <=> 3-Oxoacyl-[acyl-carrier protein] + CO2 + Acyl-carrier protein (R02768, EC 2.3.1.179). Catalysed by 3-oxoacyl-[acyl-carrier-protein] synthase II: fabF.
- 3-Oxoacyl-[acyl-carrier protein] <=> (3R)-3-Hydroxyacyl-[acyl-carrier protein]. (3R)-3-Hydroxyacyl-[acyl-carrier protein] + NADP+ <=> 3-Oxoacyl-[acyl-carrier protein] + NADPH + H+ (R02767, EC 1.1.1.100). Catalysed by 3-oxoacyl-[acyl-carrier protein] reductase: fabG.
- trans-2,3-Dehydroacyl-[acyl-carrier protein] <=> Acyl-[acyl-carrier protein]. Acyl-[acyl-carrier protein] + NAD+ <=> trans-2,3-Dehydroacyl-[acyl-carrier protein] + NADH + H+ (R01403, EC 1.3.1.9). Catalysed by enoyl-[acyl-carrier protein] reductase II: fabK.
- Hexadecanoyl-[acp] + Malonyl-[acyl-carrier protein] => 3-Oxostearoyl-[acp]. Hexadecanoyl-[acp] + Malonyl-[acyl-carrier protein] <=> 3-Oxostearoyl-[acp] + Acyl-carrier protein + CO2 (R07762, EC 2.3.1.179). Catalysed by 3-oxoacyl-[acyl-carrier-protein] synthase II: fabF.
- 3-Oxostearoyl-[acp] <=> (3R)-3-Hydroxyoctadecanoyl-[acyl-carrier protein]. 3-Oxostearoyl-[acp] + NADPH + H+ <=> (3R)-3-Hydroxyoctadecanoyl-[acyl-carrier protein] + NADP+ (R07763, EC 1.1.1.100). Catalysed by 3-oxoacyl-[acyl-carrier protein] reductase: fabG.
- (2E)-Octadecenoyl-[acp] <=> Octadecanoyl-[acyl-carrier protein]. (2E)-Octadecenoyl-[acp] + NADH + H+ <=> Octadecanoyl-[acyl-carrier protein] + NAD+ (R07765, EC 1.3.1.9). Catalysed by enoyl-[acyl-carrier protein] reductase II: fabK.

## Modules complete in this genome
- Fatty acid biosynthesis, elongation (M00083)
